One carbon pool by folate in Sorangium cellulosum (strain So ce56)
Subsystem of Path2Models BMID000000140985, a genome-scale metabolic model of Sorangium cellulosum (strain So ce56). It holds 18 reactions and 13 genes.
The model assigns no subsystems; reactions are grouped by the KEGG pathway of their KEGG reaction, so a group may be only a fragment of its pathway. Arrows are two-way because the pipeline did not curate directions.

- (6R)-5,10-methylenetetrahydrofolate + H2O + glycine <=> L-serine + (6S)-5,6,7,8-tetrahydrofolate in the intracellular. 5,10-Methylenetetrahydrofolate:glycine hydroxymethyltransferase (EC 2.1.2.1), encoded by sce6587 or sce2014.
- H(+) + N(2)-formyl-N(1)-(5-phospho-D-ribosyl)glycinamide(2-) + (6S)-5,6,7,8-tetrahydrofolate <=> 10-formyltetrahydrofolate(2-) + N(1)-(5-phospho-D-ribosyl)glycinamide(1-) in the intracellular. 10-Formyltetrahydrofolate:5'-phosphoribosylglycinamide formyltransferase (EC 2.1.2.2), encoded by sce8521 or sce3150.
- 10-formyltetrahydrofolate(2-) + 5-amino-1-(5-phospho-D-ribosyl)imidazole-4-carboxamide(2-) <=> 5-formamido-1-(5-phospho-D-ribosyl)imidazole-4-carboxamide(2-) + (6S)-5,6,7,8-tetrahydrofolate in the intracellular. 10-Formyltetrahydrofolate:5'-phosphoribosyl-5-amino-4-imidazolecarboxamide formyltransferase (EC 2.1.2.3), encoded by sce3150 or sce8521.
- NH4(+) + dihydrolipoylprotein + (6R)-5,10-methylenetetrahydrofolate <=> (6S)-5,6,7,8-tetrahydrofolate + S(8)-aminomethyldihydrolipoylprotein in the intracellular. S-aminomethyldihydrolipoylprotein:(6S)-tetrahydrofolate aminomethyltransferase (ammonia-forming) (EC 2.1.2.10), encoded by sce2014 or sce6587.
- L-methionine zwitterion + (6S)-5,6,7,8-tetrahydrofolate <=> homocysteine zwitterion + 5-methyltetrahydrofolate(2-) in the intracellular. 5-Methyltetrahydrofolate:L-homocysteine S-methyltransferase (EC 2.1.1.13, 2.1.1.14), encoded by sce5871 or sce7733 or sce8634.
- H(+) + (6R)-5,10-methylenetetrahydrofolate + NADPH <=> 5-methyltetrahydrofolate(2-) + NADP(+) in the intracellular. 5-methyltetrahydrofolate:NADP+ oxidoreductase (EC 1.5.1.20, 1.7.99.5), encoded by sce8996.
- H(+) + NADH(2-) + (6R)-5,10-methylenetetrahydrofolate <=> 5-methyltetrahydrofolate(2-) + NAD(+) in the intracellular. 5-methyltetrahydrofolate:NAD+ oxidoreductase (EC 1.5.1.20), encoded by sce8996.
- 2 H(+) + 2 reduced ferredoxin + (6R)-5,10-methylenetetrahydrofolate <=> 2 oxidized ferredoxin + 5-methyltetrahydrofolate(2-) in the intracellular. 5-methyltetrahydrofolate:ferredoxin oxidoreductase (EC 1.5.7.1), encoded by sce8996.
- (6R)-5,10-methylenetetrahydrofolate + NAD(+) <=> NADH(2-) + (6R)-5,10-methenyltetrahydrofolate in the intracellular. 5,10-methylenetetrahydrofolate:NAD+ oxidoreductase (EC 1.5.1.15, 1.5.1.5), encoded by sce3713 or sce4073.
- H2O + N(1)-(5-phospho-D-ribosyl)glycinamide(1-) + (6R)-5,10-methenyltetrahydrofolate <=> 2 H(+) + N(2)-formyl-N(1)-(5-phospho-D-ribosyl)glycinamide(2-) + (6S)-5,6,7,8-tetrahydrofolate in the intracellular. R04326 (EC 2.1.2.2), encoded by sce8521.
- H2O + 10-formyltetrahydrofolate(2-) <=> H(+) + formate + (6S)-5,6,7,8-tetrahydrofolate in the intracellular. 10-Formyltetrahydrofolate amidohydrolase (EC 3.5.1.10), encoded by sce0494.
- ATP + formate + (6S)-5,6,7,8-tetrahydrofolate <=> 10-formyltetrahydrofolate(2-) + ADP + phosphate in the intracellular. Formate:tetrahydrofolate ligase (ADP-forming) (EC 3.5.4.9, 6.3.4.3), encoded by sce3150 or sce8521.
- H2O + (6R)-5,10-methenyltetrahydrofolate <=> H(+) + 10-formyltetrahydrofolate(2-) in the intracellular. 5,10-Methenyltetrahydrofolate 5-hydrolase (decyclizing) (EC 3.5.4.9, 6.3.4.3), encoded by sce3713 or sce4073.
- (6S)-5,6,7,8-tetrahydrofolate + N-formylmethionyl-tRNA(fMet) <=> 10-formyltetrahydrofolate(2-) + Met-tRNA(Met) in the intracellular. 10-Formyltetrahydrofolate:L-methionyl-tRNA N-formyltransferase (EC 2.1.2.9), encoded by sce5005.
- D-alanine zwitterion + (6R)-5,10-methylenetetrahydrofolate + H2O <=> 2-methylserine zwitterion + (6S)-5,6,7,8-tetrahydrofolate in the intracellular. 5,10-Methylenetetrahydrofolate:D-alanine 2-hydroxymethyltransferase (EC 2.1.2.7), encoded by sce2014 or sce6587.
- (6R)-5,10-methylenetetrahydrofolate + NADP(+) <=> (6R)-5,10-methenyltetrahydrofolate + NADPH in the intracellular. 5,10-methylenetetrahydrofolate:NADP+ oxidoreductase (EC 1.5.1.5), encoded by sce3713 or sce4073.
- H(+) + ATP + 5-Formyltetrahydrofolate <=> H(+) + (6R)-5,10-methenyltetrahydrofolate + ADP + phosphate in the intracellular. 5-Formyltetrahydrofolate cyclo-ligase (ADP-forming) (EC 6.3.3.2), encoded by sce6977.
- H2O + (6R)-5,10-methenyltetrahydrofolate <=> H(+) + 5-Formyltetrahydrofolate in the intracellular. S-Aminomethyldihydrolipoylprotein:(6S)-tetrahydrofolate aminomethyltransferase (ammonia-forming) (EC 2.1.2.10), encoded by sce2014.